UREA CYCLE in an organism or community that the file does not name
Subsystem of Skeletal Muscle ['T1(81439)'] (ACabbia/tissueModels-distance), a genome-scale metabolic model of an organism or community that the file does not name. It holds 4 reactions and 2 genes.
The model file names no subsystems; reactions are grouped by the subsystem or pathway that their identifiers have in BiGG, VMH, KEGG or MetaCyc, so a group may be only a fragment of its pathway.

reaction | equation | compartment | EC | gene rule | PMID
L-Glutamate 5-semialdehyde:NAD+ oxidoreductase Arginine and proline metabolism EC:1.5.1.12 | L-glutamic 5-semialdehyde + H2O + NAD(1-) <=> L-glutamate(1-) + 2 H+ + NADH(2-) | mitochondrion | 1.2.1.88, 1.5.1.12 | HGNC:406 | -
L-Glutamine:pyruvate aminotransferase Glutamate metabolism EC:2.6.1.15 | L-glutamine + pyruvate => 2-oxoglutaramate + L-alanine | cytoplasm | 2.6.1.15 | - | -
L-Glutamine:pyruvate aminotransferase Glutamate metabolism EC:2.6.1.15 | L-glutamine + pyruvate => 2-oxoglutaramate + L-alanine | mitochondrion | 2.6.1.15 | - | -
2-Oxoglutaramate amidohydrolase Glutamate metabolism EC:3.5.1.3 | 2-oxoglutaramate + H2O => 2-oxoglutarate(2-) + ammonium | mitochondrion | 3.5.1.111, 3.5.1.3 | HGNC:29878 | -